Organism: Escherichia coli O157:H7
Category: Metabolite Pathway / Metabolic
Propagated by homology from SMP0000842

Summary
Escherichia coli can utilize D-mannose for its sole carbon and energy source. Alpha-D-mannose is introduced into the cytoplasm through a mannose PTS permease. A phosphotransferase system (PTS) takes up mannose producing D-mannose-6-phosphate which is then converted to D-fructose-6-phosphate via an isomerase. D-fructose-6-phosphate is an intermediate of glycolysis and can enter the pathways of metabolism. The first two enzymes in the pathway catalyze isomerizations that interconvert phosphorylated aldohexoses (β-D-glucose-6-phosphate, D-mannose-6-phosphate) and phosphorylated ketohexoses (D-fructose-6-phosphate). The reaction catalyzed by mannose-6-phosphate isomerase that produces D-mannose-6-phosphate is the first committed step in the biosynthesis of the activated mannose donor GDP-α-D-mannose. D-mannose-6-phosphate is then converted to GDP-D-mannose by the interaction of phosphomannomutase and mannose-1-phosphate guanylyltransferase. GDP-D-mannose produces GDP-L-fucose beginning with the dehydration to GDP-4-dehydro-6-deoxy-D-mannose. GDP-fucose is synthesized by a two step epimerase and reductase of GDP-4-dehydro-6-deoxy-D-mannose. L-fucose then enters the colanic acid building blocks biosynthesis pathway.

References
PMID 6397402, PMID 9097039, PMID 9278503, PMID 7815923, PMID 8759852, PMID 9097040, PMID 2457575, PMID 2411636, PMID 2960675, PMID 2951378

Pathway: Mannose Metabolism (SMP0410548)